One subsystem of Path2Models BMID000000140693, a genome-scale metabolic model of Roseiflexus sp. (strain RS-1): 15 reactions and 23 genes.
The model assigns no subsystems; reactions are grouped by the KEGG pathway of their KEGG reaction, so a group may be only a fragment of its pathway. Arrows are two-way because the pipeline did not curate directions.

reaction | equation | compartment | EC | gene rule | PMID
UDP-N-acetylmuramoyl-L-alanyl-D-glutamyl-meso-2,6-diaminoheptanedioate:D-alanyl-D-alanine ligase(ADP-forming) | H(+) + UDP-N-acetylmuramoyl-L-alanyl-D-glutamyl-6-carboxy-L-lysyl-D-alanyl-D-alanine + ADP + phosphate ⇌ UDP-N-acetylmuramoyl-L-alanyl-D-gamma-glutamyl-meso-2,6-diaminoheptanedioate(4-) + ATP + D-alanyl-D-alanine | intracellular | 6.3.2.10, 6.3.2.15 | RoseRS_3781 or MetaCyc_GH5Z_3830_MONOMER | -
D-alanine:D-alanine ligase (ADP-forming) | H(+) + D-alanyl-D-alanine + ADP + phosphate ⇌ 2 D-alanine zwitterion + ATP | intracellular | 6.3.2.4 | RoseRS_3791 or MetaCyc_GH5Z_3840_MONOMER | -
UDP-N-acetylmuramoyl-L-alanyl-D-glutamyl-L-lysine:alanyl-D-alanine ligase (ADP-forming) | H(+) + ADP + UDP-N-acetyl-alpha-D-muramoyl-L-alanyl-gamma-D-glutamyl-L-lysyl-D-alanyl-D-alanine + phosphate ⇌ ATP + D-alanyl-D-alanine + UDP-N-acetylmuramoyl-L-alanyl-D-gamma-glutamyl-L-lysine(3-) | intracellular | 6.3.2.10 | RoseRS_3781 | -
UDP-N-acetylmuramoyl-L-alanyl-D-glutamate:(L)-meso-2,6-diaminoheptanedioate gamma-ligase (ADP-forming) | H(+) + UDP-N-acetylmuramoyl-L-alanyl-D-gamma-glutamyl-meso-2,6-diaminoheptanedioate(4-) + ADP + phosphate ⇌ ATP + meso-2,6-diaminopimelic acid dizwitterion + UDP-N-acetylmuramoyl-L-alanyl-D-glutamate(4-) | intracellular | 6.3.2.13 | RoseRS_0794 or MetaCyc_GH5Z_804_MONOMER | -
UDP-N-acetylmuramoyl-L-alanine:D-glutamate ligase(ADP-forming) | H(+) + ADP + phosphate + UDP-N-acetylmuramoyl-L-alanyl-D-glutamate(4-) ⇌ UDP-N-acetylmuramoyl-L-alaninate(3-) + ATP + D-glutamate | intracellular | 6.3.2.9 | RoseRS_3783 or MetaCyc_GH5Z_3832_MONOMER | -
UDP-N-acetylmuramate:L-alanine ligase (ADP-forming) | H(+) + UDP-N-acetylmuramoyl-L-alaninate(3-) + ADP + phosphate ⇌ ATP + L-alanine zwitterion + UDP-N-acetyl-alpha-D-muramate | intracellular | 6.3.2.8 | RoseRS_3788 or MetaCyc_GH5Z_3837_MONOMER | -
UDP-N-acetylmuramate:NADP+ oxidoreductase | H(+) + NADH(2-) + UDP-N-acetyl-3-O-(1-carboxylatovinyl)-alpha-D-glucosamine ⇌ UDP-N-acetyl-alpha-D-muramate + NAD(+) | intracellular | 1.1.1.158 | RoseRS_3790 | -
UDP-N-acetylmuramate:NADP+ oxidoreductase | H(+) + UDP-N-acetyl-3-O-(1-carboxylatovinyl)-alpha-D-glucosamine + NADPH ⇌ NADP(+) + UDP-N-acetyl-alpha-D-muramate | intracellular | 1.1.1.158 | RoseRS_3790 or MetaCyc_GH5Z_3839_MONOMER | -
undecaprenyl-diphosphate phosphohydrolase | H2O + Undecaprenyl diphosphate ⇌ H(+) + ditrans,octacis-undecaprenyl phosphate + phosphate | intracellular | 3.6.1.27 | RoseRS_3591 or MetaCyc_GH5Z_3636_MONOMER | -
UDPMurAc(oyl-L-Ala-D-gamma-Glu-L-Lys-D-Ala-D-Ala):undecaprenyl-phosphate phospho-N-acetylmuramoyl-pentapeptide-transferase | undecaprenyldiphosphonato-N-acetylmuramoyl-L-alanyl-D-gamma-glutamyl-L-lysyl-D-alanyl-D-alanine + UMP(2-) ⇌ UDP-N-acetyl-alpha-D-muramoyl-L-alanyl-gamma-D-glutamyl-L-lysyl-D-alanyl-D-alanine + ditrans,octacis-undecaprenyl phosphate | intracellular | 2.7.8.13 | RoseRS_3782 | -
UDP-N-acetylmuramoyl-L-alanyl-gamma-D-glutamyl-meso-2,6-diaminopimeloyl-D-alanyl-D-alanine:undecaprenyl-phosphate phospho-N-acetylmuramoyl-pentapeptide-transferase | UDP-N-acetylmuramoyl-L-alanyl-D-glutamyl-6-carboxy-L-lysyl-D-alanyl-D-alanine + ditrans,octacis-undecaprenyl phosphate ⇌ N-acetylmuramoyl-L-alanyl-D-glutamyl-meso-2,6-diaminopimelyl-D-alanyl-D-alanine-diphosphoundecaprenol + UMP(2-) | intracellular | 2.7.8.13 | RoseRS_3782 or MetaCyc_GH5Z_3831_MONOMER | -
UDP-N-acetyl-D-glucosamine:undecaprenyl-diphospho-N-acetylmuramoyl-L-alanyl-gamma-D-glutamyl-meso-2,6-diaminopimeloyl-D-alanyl-D-alanine 4-beta-N-acetylglucosaminlytransferase | H(+) + N-acetylmuramoyl-L-alanyl-D-glutamyl-meso-2,6-diaminopimelyl-D-alanyl-D-alanine-diphosphoundecaprenyl-N-acetylglucosamine + UDP ⇌ N-acetylmuramoyl-L-alanyl-D-glutamyl-meso-2,6-diaminopimelyl-D-alanyl-D-alanine-diphosphoundecaprenol + UDP-N-acetyl-alpha-D-glucosamine(2-) | intracellular | 2.4.1.227 | RoseRS_3786 or MetaCyc_GH5Z_3835_MONOMER | -
Phosphoenolpyruvate:UDP-N-acetyl-D-glucosamine 1-carboxyvinyl-transferase | UDP-N-acetyl-alpha-D-glucosamine(2-) + phosphoenolpyruvate ⇌ UDP-N-acetyl-3-O-(1-carboxylatovinyl)-alpha-D-glucosamine + phosphate | intracellular | 2.5.1.7 | RoseRS_0212 or MetaCyc_GH5Z_214_MONOMER | -
UDP-N-acetyl-D-glucosamine:N-acetyl-alpha-D-muramyl(oyl-L-Ala-gamma-D-Glu-L-Lys-D-Ala-D-Ala)-diphosphoundecaprenol 4-beta-N-acetylglucosaminlytransferase | H(+) + undecaprenyldiphosphonato-N-acetyl-(N-acetylglucosaminyl)muramoyl-L-alanyl-gamma-D-glutamyl-L-lysyl-D-alanyl-D-alanine + UDP ⇌ undecaprenyldiphosphonato-N-acetylmuramoyl-L-alanyl-D-gamma-glutamyl-L-lysyl-D-alanyl-D-alanine + UDP-N-acetyl-alpha-D-glucosamine(2-) | intracellular | 2.4.1.227 | RoseRS_3786 or MetaCyc_GH5Z_3835_MONOMER | -
[poly-N-acetyl-D-glucosaminyl-(1->4)-(N-acetyl-D-muramoylpentapeptide)]-diphosphoundecaprenol:[N-acetyl-D-glucosaminyl-(1->4)-N-acetyl-D-muramoylpentapeptide]-diphosphoundecaprenol polysaccharidetransferase | [GlcNAc-(1->4)-Mur2Ac(oyl-L-Ala-g-D-Glu-A2pm-D-Ala-D-Ala)]n-diphosphoundecaprenol + Undecaprenyl diphosphate ⇌ [GlcNAc-(1->4)-Mur2Ac(oyl-L-Ala-g-D-Glu-A2pm-D-Ala-D-Ala)]n-diphosphoundecaprenol + N-acetylmuramoyl-L-alanyl-D-glutamyl-meso-2,6-diaminopimelyl-D-alanyl-D-alanine-diphosphoundecaprenyl-N-acetylglucosamine | intracellular | 2.4.1.129 | RoseRS_1118 or RoseRS_3627 or RoseRS_3840 | -

Subsystem: Peptidoglycan biosynthesis